AGORA2 Cutibacterium acnes HL059PA2: Phenylpropanoid biosynthesis
Organism: Cutibacterium acnes HL059PA2
4 reactions and 2 genes.

1. Coniferyl aldehyde:NADP oxidoreductase
   Coniferaldehyde + H2O + NADP+ <-> Ferulate + 2 H+ + NADPH  (cytosol)
   Genes: WP_002524680.1 or HMPREF9590_RS08415

2. Coniferyl aldehyde:NAD oxidoreductase
   Coniferaldehyde + H2O + NAD+ <-> Ferulate + 2 H+ + NADH  (cytosol)
   Genes: HMPREF9590_RS08415 or WP_002524680.1

3. sinapoyl aldehyde:NADP oxidoreductase
   H2O + NADP+ + Sinapaldehyde <-> 2 H+ + NADPH + Sinapate  (cytosol)
   Genes: WP_002524680.1 or HMPREF9590_RS08415

4. sinapoyl aldehyde:NAD oxidoreductase
   H2O + NAD+ + Sinapaldehyde <-> 2 H+ + NADH + Sinapate  (cytosol)
   Genes: WP_002524680.1 or HMPREF9590_RS08415